Gut microbiome atlas model msp_0110: Methane metabolism
Organism: Bilophila wadsworthia (metagenomic species pangenome msp_0110)
8 reactions.
The model file names no subsystems; reactions are grouped by the subsystem or pathway that their identifiers have in BiGG, VMH, KEGG or MetaCyc, so a group may be only a fragment of its pathway.

1. S-Formylglutathione hydrolase, EC 3.1.2.12
   H2O + S-Formylglutathione -> GSH + Formate + H+  (cytosol)

2. Formate:NADP+ oxidoreductase, EC 1.2.1.43
   NADP + Formate -> NADPH + CO2  (cytosol)

3. rxn07849, EC 1.2.99.5
   H2O + Formylmethanofuran <-> Formate + Methanofuran  (cytosol)

4. rxn03644, EC 5.-.-.-
   D-arabino-6-Phospho-hex-3-ulose <-> D-fructose-6-phosphate  (cytosol)

5. ATP:D-fructose-6-phosphate 1-phosphotransferase, EC 2.7.1.11
   ATP + D-fructose-6-phosphate -> ADP + D-fructose-1,6-bisphosphate  (cytosol)

6. D-Fructose-1,6-bisphosphate 1-phosphohydrolase, EC 3.1.3.11
   H2O + D-fructose-1,6-bisphosphate -> Phosphate + H+ + D-fructose-6-phosphate  (cytosol)

7. D-Fructose-1,6-bisphosphate D-glyceraldehyde-3-phosphate-lyase, EC 4.1.2.13
   D-fructose-1,6-bisphosphate <-> Glycerone-phosphate + Glyceraldehyde3-phosphate  (cytosol)

8. carbon-monoxide,water:ferredoxin oxidoreductase, EC 1.2.7.4
   H2O + CO + Oxidizedferredoxin <-> CO2 + 3 H+ + Reducedferredoxin  (cytosol)